1249652.3 (emmamglass/PATHGENN): Reactions with no subsystem
Organism: Ehrlichia chaffeensis str. Jax
81 reactions and 35 genes.
Identifiers like ech:ECH_0509 are KEGG genes, often of other species, which seem to stand in for this genome's matching genes.

reaction | equation | compartment | EC | gene rule | PMID
rxn38078_c: Dihydrolipoamide Dehydrogenase | Dihydrolipoamide + NAD ⇌ Lipoamide + NADH + H+ | cytosol | 1.8.1.4 | ech:ECH_0509 or ech:ECH_0992 | -
rxn38276_c: PYRUVATEDECARB-RXN | Pyruvate + H+ + Lipoamide → S-Acetyldihydrolipoamide + CO2 | cytosol | 1.2.4.1 | ech:ECH_0220 or ech:ECH_0149 | -
rxn30541_c: 3-Methyl-2-Oxobutanoate:Lipoamide Oxidoreductase(Decarboxylating And Acceptor-2-Methylpropanoylating) | 3-Methyl-2-oxobutanoate + H+ + Lipoamide → S-(2-Methylpropionyl)-dihydrolipoamide + CO2 | cytosol | 1.2.4.4 | phm:PSMK_10410 | -
rxn31250_c: 2-oxoisovalerate dehydrogenase, putative / 3-methyl-2-oxobutanoate dehydrogenase, putative / branched-chain alpha-keto acid dehydrogenase E1 alpha subunit, putative | 2-Oxo-3-methylvalerate + H+ + Lipoamide ⇌ S-(2-Methylbutanoyl)-dihydrolipoamide + CO2 | cytosol | 1.2.4.4 | phm:PSMK_10410 | -
rxn33884_c: Cytochrome C Oxidase | 4 Cytochrome c2+ + O2 + 4 H+ ⇌ 4 Cytochrome c3+ + 2 H2O | cytosol | 1.7.2.1, 1.9.3.1 | ech:ECH_1003 or ech:ECH_0029 or echj:ECHJAX_0162 or adn:Alide_3614 or rhj:HZY79_01585 or bgp:BGL_1c33450 | -
rxn03264_c: Atp:L-Selenomethione S-Adenosyltransferase | Selenomethionine + H2O + ATP ⇌ Se-Adenosylselenomethionine + Phosphate + PPi + H+ | cytosol | 2.5.1.6 | ech:ECH_0018 | -
rxn14132_c: [enzyme]-S-sulfanylcysteine:tRNA-uridine sulfurtransferase(ATP-hydrolysing) | tRNA uridine + C15812 + ATP ⇌ tRNA containing s2U + C15811 + PPi + AMP | cytosol | 2.8.1.4 | rxy:Rxyl_1354 or ech:ECH_0872 | -
rxn15882_c: ATP:N-acetyl-D-glucosamine 1-phosphotransferase | N-Acetyl-beta-D-glucosamine + ATP ⇌ 2-acetamido-2-deoxy-1-O-phosphonato-alpha-D-glucopyranose + ADP + H+ | cytosol | 2.7.1.162 | metg:HT051_00430 | -
rxn12059_c: Plastoquinol:oxidized-plastocyanin oxidoreductase | Plastoquinol-9 + 2 Oxidized plastocyanin ⇌ Plastoquinone A + 2 Reduced plastocyanin + 2 H+ | cytosol | 1.10.9.1 | dai:Desaci_0892 | -
rxn11995_c: Plastoquinol:oxidized-plastocyanin oxidoreductase | Plastoquinol-1 + 2 Oxidized plastocyanin ⇌ Plastoquinone-1 + 2 H+ + 2 Reduced plastocyanin | cytosol | 1.10.9.1 | dai:Desaci_0892 | -
rxn06429_c: NADH:(quinone-acceptor) oxidoreductase | Vitamin K + NADH + H+ ⇌ Reduced Vitamin K + NAD | cytosol | 1.6.5.2 | dat:HRM2_16600 | -
rxn16221_c: CTP:tRNA cytidylyltransferase | tRNA with a 3' cytidine + CTP ⇌ tRNA with a 3' CC + PPi + H+ | cytosol | 2.7.7.72 | mes:Meso_2176 | -
rxn16223_c: ATP:tRNA adenylyltransferase | tRNA with a 3' CC + ATP ⇌ tRNA with a 3' CCA end + PPi + H+ | cytosol | 2.7.7.72 | mes:Meso_2176 | -
rxn26310_c: Pled | 2 GTP ⇌ cdiGMP + 2 PPi + 2 H+ | cytosol | 2.7.7.65 | pht:BLM14_10260 or ech:ECH_0773 | -
rxn31528_c: Protein N6 Octanoyl Lysine Sulfur Sulfurtransferase | 2 S + S-Adenosyl-L-methionine + Protein N6-(octanoyl)lysine ⇌ 5'-Deoxyadenosine + Protein N6-(lipoyl)lysine + L-Methionine + H+ | cytosol | - | echa:ECHHL_0425 | -
protein_rxn: Protein biosynthesis | 0.05 L-Histidine + 0.5 L-Alanine + 0.25 L-Arginine + 0.5 L-Asparagine + 0.5 L-Aspartate + 0.05 L-Cysteine + 0.25 L-Glutamine + 0.5 L-Glutamate + 0.5 Glycine + 0.5 L-Isoleucine + 0.5 L-Leucine + 0.5 L-Lysine + 0.25 L-Methionine + 0.5 L-Phenylalanine + 0.25 L-Proline + 0.5 L-Serine + 0.5 L-Threonine + 0.05 L-Tryptophan + 0.25 L-Tyrosine + 0.5 L-Valine + H2O + 20 ATP → Protein biosynthesis + 20 ADP + 20 Phosphate | cytosol | - | - | -
biomass_GmNeg: Biomass Reaction | 0.4 Protein biosynthesis + 0.15 RNA transcription + 0.05 DNA replication + 0.05 Lipid + 0.2 Cofactor Pool + 20 H2O + 20 ATP → Biomass + 20 ADP + 20 Phosphate | cytosol | - | - | -
rxn03372_c: ATP:adenylylsulfate 3'-phosphotransferase | Adenylylselenate + ATP ⇌ 3'-Phosphoadenylylselenate + ADP + H+ | cytosol | 2.7.1.25 | rpe:RPE_1761 or star:G3545_22785 or cdq:BOQ54_18705 | -
rxn35454_c: (FeFe)-hydrogenase | 2 Reducedferredoxin + 2 H+ ⇌ 2 Oxidizedferredoxin + H2 | cytosol | 1.12.7.2, 1.12.99.- | emi:Emin_1130 or atm:ANT_22050 | -
rxn33241_c: O3-Acetyl-L-serine acetate-lyase (adding hydrogen sulfide) | H2S2O3 + O-Acetyl-L-serine + trdrd ⇌ Sulfite + Acetate + H+ + L-Cysteine + trdox | cytosol | 2.5.1.47, 2.5.1.49 | thap:FNC98_15825 | -
rxn09310_c: thiazole phosphate synthesis | ATP + L-Tyrosine + L-Cysteine + 1-deoxy-D-xylulose5-phosphate → 4-Hydroxy-benzylalcohol + H2O + CO2 + PPi + AMP + L-Alanine + 2 H+ + 4-Methyl-5--2-phosphoethyl-thiazole | cytosol | - | - | -
rxn12239_c: 4-hydroxy-benzyl-alcohol dehydrogenase | NAD + 4-Hydroxy-benzylalcohol → p-Hydroxybenzaldehyde + NADH + H+ | cytosol | - | - | -
rxn11663_c: 4-(phosphonooxy)threonine:NAD oxidoreductase | NAD + 4-(Phosphonooxy)-threonine → NADH + CO2 + 3-Amino-2-oxopropyl phosphate | cytosol | 1.1.1.262 | rhj:HZY79_12550 | -
rxn31437_c: Nicotinate Nucleotide Pyrophosphate Phosphoribosyltransferase Carboxylating | H+ + 5 PRPP + 3 Quinolinate → 13 CO + 6 PPi + 3 Nicotinate ribonucleotide | cytosol | - | ech:ECH_0026 | -
rxn35518_c: Aconitate Hydratase, Glyoxysome | Citrate ⇌ Isocitrate | cytosol | 4.2.1.3 | ech:ECH_1031 | -
rxn06522_c: Monocarboxylic acid amide amidohydrolase | Monocarboxylic acid amide + H2O ⇌ Carboxylic acid + NH3 | cytosol | 3.5.1.4 | lagg:B0E33_10030 | -
rxn32605_c: dTDPglucose 4-epimerase | dTDPglucose ⇌ dTDP-galactose | cytosol | 5.1.3.2 | noh:G5V57_01460 | -
rxn32810_c: 3'(2'),5'-BISPHOSPHATE-NUCLEOTIDASE-RXN | H2O + Adenosine 3-5-bisphosphate → Phosphate + AMP | cytosol | 3.1.3.7 | dal:Dalk_2742 | -
rxn37889_c: 1.3.1.10-RXN | Acyl-[acyl-carrier protein] + NADP ⇌ trans-2,3-Dehydroacyl-[acyl-carrier protein] + NADPH + H+ | cytosol | 1.3.1.10, 1.3.1.104, 1.3.1.39 | echa:ECHHL_0720 | -
rxn06485_c: tRNA-guanine:queuine tRNA-ribosyltransferase | Base Q + tRNA guanine ⇌ tRNA queuine + Guanine | cytosol | 2.4.2.29 | echj:ECHJAX_0676 | -
cofactor_rxn: Cofactor Pool | 0.005 Folate + 0.005 Nicotinamide + 0.005 Mn2+ + 0.005 Na+ + 0.005 Ca2+ + 0.005 K+ + 0.005 BIOT + 0.005 PAN + 0.005 Pyridoxol + 0.005 ABEE + 0.005 Riboflavin + 0.005 Thiamin + 0.005 Co2+ + 0.005 Mg + 0.005 Fe2+ + 0.005 Cl- + 0.005 Acetyl-CoA + 0.0005 CoA + 0.0005 FAD + 0.005 NAD + 0.005 NADH + 0.005 NADP + 0.005 NADPH + 0.005 ATP + 0.005 ADP + 0.5 Phosphate + 0.005 PPi + 0.005 GTP + 0.005 GDP → Cofactor Pool | cytosol | - | - | -
rxn08547_c: glycerol-3-phosphate acyltransferase (C14:0) | Glycerol-3-phosphate + Myristoyl-ACP → 1-tetradecanoyl-sn-glycerol 3-phosphate + ACP | cytosol | 2.3.1.15 | - | -
rxn08016_c: Palmitate-[Acyl-Carrier-Protein] Ligase | Palmitate + ATP + ACP → Palmitoyl-ACP + PPi + AMP + 2 H+ | cytosol | 6.2.1.20 | - | -
rxn08549_c: glycerol-3-phosphate acyltransferase (C16:0) | 2 H+ + Glycerol-3-phosphate + Palmitoyl-ACP → ACP + 1-hexadecanoyl-sn-glycerol 3-phosphate | cytosol | 2.3.1.15 | - | -
rxn10211_c: palmitoyl-1-acylglycerol-3-phosphate O-acyltransferase | Palmitoyl-CoA + 1-hexadecanoyl-sn-glycerol 3-phosphate → CoA + 1,2-dihexadecanoyl-sn-glycerol 3-phosphate | cytosol | 2.3.1.51 | - | -
rxn08309_c: CDP-diacylglycerol synthetase (n-C16:0) | 1,2-dihexadecanoyl-sn-glycerol 3-phosphate + CTP → CDP-1,2-dihexadecanoylglycerol + PPi + H+ | cytosol | 2.7.7.41 | - | -
rxn09111_c: Phosphatidylglycerol synthase (n-C16:0) | Glycerol-3-phosphate + CDP-1,2-dihexadecanoylglycerol → Phosphatidylglycerophosphate dihexadecanoyl + CMP | cytosol | 2.7.8.5 | - | -
lipid_rxn: Lipid composition | 0.005 Phosphatidylglycerophosphate ditetradecanoyl + 0.005 Phosphatidylglycerophosphate dihexadecanoyl + 0.005 Phosphatidylglycerol dioctadecanoyl + 0.005 Diglucosyl-1,2 dipalmitoylglycerol + 0.005 Diglucosyl-1,2 dimyristoylglycerol + 0.005 Monoglucosyl-1,2 dipalmitoylglycerol + 0.005 Monoglucosyl-1,2 dimyristoylglycerol → Lipid | cytosol | - | - | -
rxn09065_c: Phosphatidate phosphatase (n-C16:0) | H2O + 1,2-dihexadecanoyl-sn-glycerol 3-phosphate → 1,2-Diacyl-sn-glycerol dihexadecanoyl + Phosphate + H+ | cytosol | 3.1.3.4 | - | -
rxn10280_c: palmitoyl-UDP-glucosyltransferase (monoglucosyl) | UDP-glucose + 1,2-Diacyl-sn-glycerol dihexadecanoyl → UDP + Monoglucosyl-1,2 dipalmitoylglycerol | cytosol | - | - | -
rxn10271_c: palmitoyl-UDP-glucosyltransferase (diglucosyl) | Monoglucosyl-1,2 dipalmitoylglycerol + UDP-glucose → Diglucosyl-1,2 dipalmitoylglycerol + UDP | cytosol | - | - | -
rxn08084_c: 1-tetradecanoyl-sn-glycerol 3-phosphate O-acyltransferase (n-C14:0) | 1-tetradecanoyl-sn-glycerol 3-phosphate + H+ + Myristoyl-ACP → 1,2-ditetradecanoyl-sn-glycerol 3-phosphate + ACP | cytosol | 2.3.1.51 | - | -
rxn09063_c: Phosphatidate phosphatase (n-C14:0) | 1,2-ditetradecanoyl-sn-glycerol 3-phosphate + H2O → 1,2-Diacyl-sn-glycerol ditetradecanoyl + Phosphate + H+ | cytosol | 3.1.3.4 | - | -
rxn10281_c: myristoyl-UDP-glucosyltransferase (monoglucosyl) | UDP-glucose + 1,2-Diacyl-sn-glycerol ditetradecanoyl → UDP + Monoglucosyl-1,2 dimyristoylglycerol | cytosol | - | - | -
rxn10272_c: myristoyl-UDP-glucosyltransferase (diglucosyl) | Monoglucosyl-1,2 dimyristoylglycerol + UDP-glucose → Diglucosyl-1,2 dimyristoylglycerol + UDP | cytosol | - | - | -
rxn08307_c: CDP-diacylglycerol synthetase (n-C14:0) | CTP + 1,2-ditetradecanoyl-sn-glycerol 3-phosphate → PPi + H+ + CDP-1,2-ditetradecanoylglycerol | cytosol | 2.7.7.41 | - | -
rxn09109_c: Phosphatidylglycerol synthase (n-C14:0) | CDP-1,2-ditetradecanoylglycerol + Glycerol-3-phosphate → Phosphatidylglycerophosphate ditetradecanoyl + CMP | cytosol | 2.7.8.5 | - | -
dna_rxn: DNA replication | dATP + 0.5 dCTP + TTP + 0.5 dGTP + 4 ATP + H2O → DNA replication + 4 ADP + 4 Phosphate + PPi | cytosol | - | - | -
rxn39058_c: ribose 5-phosphate phosphatase | H2O + alpha-D-Ribose 5-phosphate → D-Ribose + Phosphate | cytosol | - | - | -
rxn11355_c: nicotinamide riboside kinase | ATP + D-Ribose + Nicotinamide → H2O + ADP + Nicotinamide ribonucleotide | cytosol | - | - | -
rxn08430_c: D-fructose 6-phosphate phosphatase | H2O + D-fructose-6-phosphate → D-Fructose + Phosphate | cytosol | - | - | -
rxn28797_c: RXN0-902 | H2O + HYXN → 2 H+ + XAN | cytosol | - | - | -
rxn05229_c: NCAIR synthetase and NCAIR mutase | ATP + H2CO3 + AIR → ADP + Phosphate + H+ + 5'-Phosphoribosyl-4-carboxy-5-aminoimidazole | cytosol | - | - | -
rxn00339_c: L-Aspartate:ammonia ligase (ADP-forming) | ATP + NH3 + L-Aspartate → L-Asparagine + ADP + Phosphate + H+ | cytosol | 6.3.1.4 | - | -
rxn30666_c: FA_Synth | H2O + 7 ATP + 14 NADPH + 8 Acetyl-CoA + 6 H+ → 14 NADP + 7 ADP + 7 Phosphate + 8 CoA + Palmitate | cytosol | - | - | -
rxn09429_c: fatty acid synthase (n-C18:0) | 2 NADPH + 3 H+ + Malonyl-CoA + Palmitate → H2O + 2 NADP + CoA + CO2 + ocdca | cytosol | - | - | -
rxn33444_c: Succinate dehydrogenase (ubiquinone) | Succinate → 2 H+ + Fumarate | cytosol | 1.3.5.1 | - | -
rxn34006_c: Sulfite Oxidase | Sulfate + H+ → 0.5 O2 + Sulfite | cytosol | 1.8.3.1 | - | -
rna_rxn: RNA transcription | 0.5 CTP + 0.5 UTP + 2 ATP + 0.5 GTP + H2O → RNA transcription + 2 ADP + 2 Phosphate + PPi | cytosol | - | - | -
rxn10095_c: 4-amino-2-methyl-5-phosphomethylpyrimidine synthetase | H2O + AIR → 2 Formate + 4 H+ + 4-Amino-5-phosphomethyl-2-methylpyrimidine | cytosol | - | - | -
rxn00877_c: 2-Methylpropanoyl-CoA CoA-carbonylmutase | Isobutyryl-CoA → Butyryl-CoA | cytosol | 5.4.99.13 | - | -
rxn01209_c: 5-Formyltetrahydrofolate:10-Formyltetrahydrofolate isomerase | ADP + Phosphate + H+ + 10-Formyltetrahydrofolate → 5-Formyltetrahydrofolate + H2O + ATP | cytosol | - | - | -
rxn06418_c: Hydrogen selenide:NADP+ oxidoreductase | 3 H2O + 3 NADPH + Selenide → 3 NADP + 10 H+ + Selenite | cytosol | 1.8.1.2 | - | -
rxn10484_c: diaminopimelate dehydrogenase | NADPH + NH3 + 2 H+ + tetrahydrodipicolinate → NADP + meso-2,6-Diaminopimelate | cytosol | - | - | -
rxn09222_c: ribose 5-phosphate phosphatase | H2O + ribose-5-phosphate → Phosphate + D-Ribose | cytosol | - | - | -
rxn12212_c: fad oxidation | FADH2 + Q → FAD + QH2 | cytosol | - | - | -
rxn43627_c | H2O + NAD + 1-deoxy-D-xylulose5-phosphate → NADH + H+ + D-Ribulose5-phosphate | cytosol | - | - | -
rxn33680_c: Oxidative Phosphorylation | NADH + 0.5 O2 + ADP + Phosphate + 2 H+ → 2 H2O + ATP + NAD | cytosol | - | - | -
rxn41564_c | Phosphate + Phosphoenolpyruvate + H+ → PPi + Pyruvate | cytosol | - | - | -
rxn00399_c: L-Arginine,NADPH:oxygen oxidoreductase (nitric-oxide-forming) | NADPH + 3 O2 + 2 L-Arginine → 2 H2O + NADP + H+ + 2 Citrulline + 2 NO | cytosol | 1.14.13.39 | - | -
rxn11932_c: Nitrous-oxide:(acceptor) oxidoreductase (NO-forming) | Quinol + 2 NO → H2O + Chinone + Nitrous oxide | cytosol | 1.7.99.7 | - | -
rxn14087_c: acetyl-[acyl-carrier-protein]: malonateS-[acyl-carrier-protein]transferase | H+ + Malonate + Acetyl-ACP → Acetate + Malonyl-acyl-carrierprotein- | cytosol | 2.3.1.187 | - | -
rxn09432_c: fatty-acyl-ACP synthase (n-C16:0ACP), mitochondrial | 2 NADPH + H+ + Myristoyl-ACP + Malonyl-acyl-carrierprotein- → H2O + 2 NADP + CO2 + ACP + Palmitoyl-ACP | cytosol | - | - | -
rxn10954_c: Fatty Acid Biosynthesis (N-C18:0) | 16 NADPH + 15 H+ + Acetoacetyl-ACP + 7 Malonyl-acyl-carrierprotein- → 8 H2O + 16 NADP + 7 CO2 + 7 ACP + Octadecanoyl-ACP | cytosol | - | - | -
rxn08088_c: 1-octadecanoyl-sn-glycerol 3-phosphate O-acyltransferase (n-C18:0) | 1-octadecanoyl-sn-glycerol 3-phosphate + Octadecanoyl-ACP + 2 H+ → 1,2-dioctadecanoyl-sn-glycerol 3-phosphate + ACP | cytosol | 2.3.1.51 | - | -
rxn08311_c: CDP-diacylglycerol synthetase (n-C18:0) | CTP + 1,2-dioctadecanoyl-sn-glycerol 3-phosphate → PPi + H+ + CDP-1,2-dioctadecanoylglycerol | cytosol | 2.7.7.41 | - | -
rxn09113_c: Phosphatidylglycerol synthase (n-C18:0) | CDP-1,2-dioctadecanoylglycerol + Glycerol-3-phosphate → CMP + Phosphatidylglycerophosphate dioctadecanoyl | cytosol | 2.7.8.5 | - | -
rxn09106_c: phosphatidylglycerol phosphate phosphatase (n-C18:0) | Phosphatidylglycerophosphate dioctadecanoyl + H2O → Phosphatidylglycerol dioctadecanoyl + Phosphate + H+ | cytosol | 3.1.3.27 | - | -
rxn08551_c: glycerol-3-phosphate acyltransferase (C18:0) | H+ + Glycerol-3-phosphate + Octadecanoyl-ACP → ACP + 1-octadecanoyl-sn-glycerol 3-phosphate | cytosol | 2.3.1.15 | - | -
rxn28275_c: RXN-3781 | L-Malate → Oxaloacetate + 2 H+ | cytosol | 1.1.1.39 | - | -
rxn38853_c: Nucleoside-Triphosphate Diphosphatase | H2O + dGTP → PPi + AMP + 2 H+ | cytosol | 3.6.1.19 | - | -